Alanine and Aspartate Metabolism in Enterococcus dispar ATCC 51266
Subsystem of EMBL GEMs Enterococcus dispar ATCC 51266, a genome-scale metabolic model of Enterococcus dispar ATCC 51266. It holds 5 reactions and 7 genes.
The model file names no subsystems; reactions are grouped by the subsystem or pathway that their identifiers have in BiGG, VMH, KEGG or MetaCyc, so a group may be only a fragment of its pathway.

1. Alanine racemase, EC 5.1.1.1
   L-Alanine <-> D-Alanine  (cytosol)
   Genes: alr [WP_016173718_1]

2. L-alanine transaminase, EC 2.6.1.2
   2-Oxoglutarate + L-Alanine <-> L-Glutamate + Pyruvate  (cytosol)
   Genes: RK01_RS02525 [WP_016171720_1]

3. Aspartate transaminase, EC 2.6.1.1
   2-Oxoglutarate + L-Aspartate <-> L-Glutamate + Oxaloacetate  (cytosol)
   Genes: RK01_RS06025 [WP_016172400_1]

4. L-asparaginase, EC 3.5.1.38
   L-Asparagine + H2O -> L-Aspartate + Ammonium  (cytosol)
   Genes: RK01_RS01440 [WP_016171520_1] or RK01_RS07645 [WP_016172722_1]

5. Asparagine synthase (glutamine-hydrolysing), EC 6.3.5.4
   L-Aspartate + ATP + L-Glutamine + H2O -> AMP + L-Asparagine + L-Glutamate + H+ + Diphosphate  (cytosol)
   Genes: asnB [WP_016171659_1] or purF [WP_016171746_1]

Genes: alr, RK01_RS02525, RK01_RS01440, RK01_RS07645, asnB, purF, RK01_RS06025